Pathway: Biosynthesis of nucleotide sugars - Jejuibacter calystegiae
KEGG pathway izh01250
Organism: Jejuibacter calystegiae (Prokaryotes > Bacteria > Enterobacteria > Jejuibacter)
Derived from the reference map by orthology, which does not show that the pathway is active here.
Class: Pathway map

UDP-MurNAc biosynthesis, Fru-6P => UDP-MurNAc (module M00995, complete in this genome):
1) D-Fructose 6-phosphate => D-Glucosamine 6-phosphate. L-Glutamine + D-Fructose 6-phosphate <=> L-Glutamate + D-Glucosamine 6-phosphate (R00768, EC 2.6.1.16). Catalysed by glutamine---fructose-6-phosphate transaminase (isomerizing): glmS (FEM41_05585).
2) D-Glucosamine 6-phosphate => alpha-D-Glucosamine 1-phosphate. alpha-D-Glucosamine 1-phosphate <=> D-Glucosamine 6-phosphate (R02060, EC 5.4.2.10). Catalysed by phosphoglucosamine mutase: glmM (FEM41_02725).
3) alpha-D-Glucosamine 1-phosphate => N-Acetyl-alpha-D-glucosamine 1-phosphate. Acetyl-CoA + alpha-D-Glucosamine 1-phosphate <=> CoA + N-Acetyl-alpha-D-glucosamine 1-phosphate (R05332, EC 2.3.1.157). Catalysed by bifunctional UDP-N-acetylglucosamine pyrophosphorylase / glucosamine-1-phosphate N-acetyltransferase: glmU (FEM41_05580).
4) N-Acetyl-alpha-D-glucosamine 1-phosphate => UDP-N-acetyl-alpha-D-glucosamine. UTP + N-Acetyl-alpha-D-glucosamine 1-phosphate <=> Diphosphate + UDP-N-acetyl-alpha-D-glucosamine (R00416, EC 2.7.7.23). Catalysed by bifunctional UDP-N-acetylglucosamine pyrophosphorylase / glucosamine-1-phosphate N-acetyltransferase: glmU.
5) UDP-N-acetyl-alpha-D-glucosamine => UDP-N-acetyl-3-(1-carboxyvinyl)-D-glucosamine. Phosphoenolpyruvate + UDP-N-acetyl-alpha-D-glucosamine <=> UDP-N-acetyl-3-(1-carboxyvinyl)-D-glucosamine + Orthophosphate (R00660, EC 2.5.1.7). Catalysed by UDP-N-acetylglucosamine 1-carboxyvinyltransferase: murA (FEM41_02800).
6) UDP-N-acetyl-3-(1-carboxyvinyl)-D-glucosamine => UDP-N-acetylmuramate. UDP-N-acetylmuramate + NAD+ <=> UDP-N-acetyl-3-(1-carboxyvinyl)-D-glucosamine + NADH + H+ (R03191, EC 1.3.1.98). Catalysed by UDP-N-acetylmuramate dehydrogenase: murB (FEM41_06910). Alternatively: UDP-N-acetylmuramate + NADP+ <=> UDP-N-acetyl-3-(1-carboxyvinyl)-D-glucosamine + NADPH + H+ (R03192, EC 1.3.1.98). Catalysed by UDP-N-acetylmuramate dehydrogenase: murB.

ADP-LDmanHep biosynthesis, sedoheptulose-7P => ADP-LDmanHep (module M00064, complete in this genome):
1) Sedoheptulose 7-phosphate <=> D-glycero-beta-D-manno-Heptose 7-phosphate (R05645, EC 5.3.1.28). Catalysed by D-sedoheptulose 7-phosphate isomerase: lpcA (FEM41_10335).
2) D-glycero-beta-D-manno-Heptose 7-phosphate => D-glycero-beta-D-manno-Heptose 1,7-bisphosphate. ATP + D-glycero-beta-D-manno-Heptose 7-phosphate <=> ADP + D-glycero-beta-D-manno-Heptose 1,7-bisphosphate (R05646, EC 2.7.1.167). Catalysed by D-beta-D-heptose 7-phosphate kinase / D-beta-D-heptose 1-phosphate adenosyltransferase: hldE (FEM41_01800).
3) D-glycero-beta-D-manno-Heptose 1,7-bisphosphate => D-glycero-beta-D-manno-Heptose 1-phosphate. D-glycero-beta-D-manno-Heptose 1,7-bisphosphate + H2O <=> D-glycero-beta-D-manno-Heptose 1-phosphate + Orthophosphate (R05647, EC 3.1.3.82). Catalysed by D-glycero-D-manno-heptose 1,7-bisphosphate phosphatase: gmhB (FEM41_10240).
4) D-glycero-beta-D-manno-Heptose 1-phosphate => ADP-D-glycero-beta-D-manno-heptose. ATP + D-glycero-beta-D-manno-Heptose 1-phosphate <=> Diphosphate + ADP-D-glycero-beta-D-manno-heptose (R05644, EC 2.7.7.70). Catalysed by D-beta-D-heptose 7-phosphate kinase / D-beta-D-heptose 1-phosphate adenosyltransferase: hldE.
5) ADP-D-glycero-beta-D-manno-heptose <=> ADP-L-glycero-beta-D-manno-heptose (R05176, EC 5.1.3.20). Catalysed by ADP-L-glycero-D-manno-heptose 6-epimerase: rfaD (FEM41_06115).

GDP-D-Rha4N biosynthesis, Fru-6P => GDP-D-Rha4N (module M01006, complete in this genome):
1) D-Fructose 6-phosphate <=> D-Mannose 6-phosphate. D-Mannose 6-phosphate <=> D-Fructose 6-phosphate (R00772, EC 5.3.1.8). Catalysed by mannose-6-phosphate isomerase: manA (FEM41_16645).
2) D-Mannose 6-phosphate <=> D-Mannose 1-phosphate (R01818, EC 5.4.2.8). Catalysed by phosphomannomutase: cpsG (FEM41_21540).
3) D-Mannose 1-phosphate => GDP-mannose. GTP + D-Mannose 1-phosphate <=> Diphosphate + GDP-mannose (R00885, EC 2.7.7.13). Catalysed by mannose-1-phosphate guanylyltransferase: cpsB (FEM41_21545).
4) GDP-mannose => GDP-4-dehydro-6-deoxy-D-mannose. GDP-mannose <=> GDP-4-dehydro-6-deoxy-D-mannose + H2O (R00888, EC 4.2.1.47). Catalysed by GDPmannose 4,6-dehydratase: gmd (FEM41_21565).
5) GDP-4-dehydro-6-deoxy-D-mannose => GDP-4-amino-4,6-dideoxy-alpha-D-mannose. GDP-4-amino-4,6-dideoxy-alpha-D-mannose + 2-Oxoglutarate <=> GDP-4-dehydro-6-deoxy-D-mannose + L-Glutamate (R10460, EC 2.6.1.102). Catalysed by perosamine synthetase: FEM41_11245.

CMP-KDO biosynthesis, ribulose-5P => CMP-KDO (module M00063, complete in this genome):
1) D-Ribulose 5-phosphate => D-Arabinose 5-phosphate. D-Arabinose 5-phosphate <=> D-Ribulose 5-phosphate (R01530, EC 5.3.1.13). Catalysed by arabinose-5-phosphate isomerase: kdsD (FEM41_02840).
2) D-Arabinose 5-phosphate => 3-Deoxy-D-manno-octulosonate 8-phosphate. 3-Deoxy-D-manno-octulosonate 8-phosphate + Orthophosphate <=> Phosphoenolpyruvate + D-Arabinose 5-phosphate + H2O (R03254, EC 2.5.1.55). Catalysed by 2-dehydro-3-deoxyphosphooctonate aldolase (KDO 8-P synthase): kdsA (FEM41_19310).
3) 3-Deoxy-D-manno-octulosonate 8-phosphate => 3-Deoxy-D-manno-octulosonate. 3-Deoxy-D-manno-octulosonate 8-phosphate + H2O <=> 3-Deoxy-D-manno-octulosonate + Orthophosphate (R03350, EC 3.1.3.45). Catalysed by 3-deoxy-D-manno-octulosonate 8-phosphate phosphatase (KDO 8-P phosphatase): kdsC (FEM41_02845).
4) 3-Deoxy-D-manno-octulosonate => CMP-3-deoxy-D-manno-octulosonate. CTP + 3-Deoxy-D-manno-octulosonate <=> Diphosphate + CMP-3-deoxy-D-manno-octulosonate (R03351, EC 2.7.7.38). Catalysed by 3-deoxy-manno-octulosonate cytidylyltransferase (CMP-KDO synthetase): kdsB (FEM41_14415).

dTDP-L-Rha biosynthesis, Glc-1P => dTDP-L-Rha (module M00793, complete in this genome):
1) D-Glucose 1-phosphate => dTDP-glucose. dTTP + D-Glucose 1-phosphate <=> Diphosphate + dTDP-glucose (R02328, EC 2.7.7.24). Catalysed by glucose-1-phosphate thymidylyltransferase: rfbA (FEM41_21490).
2) dTDP-glucose => dTDP-4-oxo-6-deoxy-D-glucose. dTDP-glucose <=> dTDP-4-oxo-6-deoxy-D-glucose + H2O (R06513, EC 4.2.1.46). Catalysed by dTDP-glucose 4,6-dehydratase: rfbB (FEM41_21500).
3) dTDP-4-oxo-6-deoxy-D-glucose <=> dTDP-4-dehydro-beta-L-rhamnose (R06514, EC 5.1.3.13). Catalysed by dTDP-4-dehydrorhamnose 3,5-epimerase: rfbC (FEM41_21485).
4) dTDP-4-dehydro-beta-L-rhamnose => dTDP-L-rhamnose. dTDP-L-rhamnose + NADP+ <=> dTDP-4-dehydro-beta-L-rhamnose + NADPH + H+ (R02777, EC 1.1.1.133). Catalysed by dTDP-4-dehydrorhamnose reductase: rfbD (FEM41_21495).

dTDP-D-Fuc4NAc biosynthesis, Glc-1P => dTDP-D-Fuc4NAc (module M01025, complete in this genome):
1) D-Glucose 1-phosphate => dTDP-glucose. Reaction R02328 (rfbA), as in step 1 of module M00793.
2) dTDP-glucose => dTDP-4-oxo-6-deoxy-D-glucose. Reaction R06513 (rfbB), as in step 2 of module M00793.
3) dTDP-4-oxo-6-deoxy-D-glucose => dTDP-4-amino-4,6-dideoxy-D-galactose. dTDP-4-amino-4,6-dideoxy-D-galactose + 2-Oxoglutarate <=> dTDP-4-oxo-6-deoxy-D-glucose + L-Glutamate (R04438, EC 2.6.1.59). Catalysed by dTDP-4-amino-4,6-dideoxygalactose transaminase: rffA (FEM41_06595).
4) dTDP-4-amino-4,6-dideoxy-D-galactose => dTDP-4-acetamido-4,6-dideoxy-alpha-D-galactose. Acetyl-CoA + dTDP-4-amino-4,6-dideoxy-D-galactose <=> CoA + dTDP-4-acetamido-4,6-dideoxy-alpha-D-galactose (R10142, EC 2.3.1.210). Catalysed by dTDP-4-amino-4,6-dideoxy-D-galactose acyltransferase: rffC (FEM41_06590).

UDP-Glc biosynthesis, Glc => UDP-Glc (module M00549, complete in this genome):
1) alpha-D-Glucose => alpha-D-Glucose 6-phosphate. ATP + alpha-D-Glucose <=> ADP + alpha-D-Glucose 6-phosphate (R01786, EC 2.7.1.2). Catalysed by glucokinase: FEM41_22830; glucokinase: FEM41_00320.
2) alpha-D-Glucose 6-phosphate => D-Glucose 1-phosphate. D-Glucose 1-phosphate <=> alpha-D-Glucose 6-phosphate (R00959, EC 5.4.2.2). Catalysed by phosphoglucomutase: FEM41_13300.
3) D-Glucose 1-phosphate => UDP-glucose. UTP + D-Glucose 1-phosphate <=> Diphosphate + UDP-glucose (R00289, EC 2.7.7.9). Catalysed by UTP--glucose-1-phosphate uridylyltransferase: galU (FEM41_19145), galF (FEM41_21505).

UDP-Gal biosynthesis, Gal => UDP-Gal (module M00554, complete in this genome):
1) alpha-D-Galactose => alpha-D-Galactose 1-phosphate. ATP + alpha-D-Galactose <=> ADP + alpha-D-Galactose 1-phosphate (R01092, EC 2.7.1.6). Catalysed by galactokinase: galK (FEM41_13645).
2) alpha-D-Galactose 1-phosphate => UDP-alpha-D-galactose. UDP-glucose + alpha-D-Galactose 1-phosphate <=> D-Glucose 1-phosphate + UDP-alpha-D-galactose (R00955, EC 2.7.7.12). Catalysed by UDPglucose--hexose-1-phosphate uridylyltransferase: galT (FEM41_13650).

UDP-ManNAcA biosynthesis, UDP-GlcNAc => UDP-ManNAcA (module M01014, complete in this genome):
1) UDP-N-acetyl-alpha-D-glucosamine <=> UDP-N-acetyl-D-mannosamine (R00420, EC 5.1.3.14). Catalysed by UDP-N-acetylglucosamine 2-epimerase (non-hydrolysing): FEM41_06580.
2) UDP-N-acetyl-D-mannosamine => UDP-N-acetyl-D-mannosaminouronate. UDP-N-acetyl-D-mannosamine + 2 NAD+ + H2O <=> UDP-N-acetyl-D-mannosaminouronate + 2 NADH + 2 H+ (R03317, EC 1.1.1.336). Catalysed by UDP-N-acetyl-D-mannosaminuronic acid dehydrogenase: wecC (FEM41_06585).

GDP-DDmanHep biosynthesis, sedoheptulose-7P => GDP-DDmanHep (module M01028, partly present):
1) Sedoheptulose 7-phosphate <=> D-glycero-alpha-D-manno-Heptose 7-phosphate (R09769, EC 5.3.1.28). Catalysed by D-sedoheptulose 7-phosphate isomerase: lpcA.
2) D-glycero-alpha-D-manno-Heptose 7-phosphate => D-glycero-alpha-D-manno-Heptose 1,7-bisphosphate. Reaction R09770. No gene is listed for this step.
3) D-glycero-alpha-D-manno-Heptose 1,7-bisphosphate => D-glycero-alpha-D-manno-Heptose 1-phosphate. D-glycero-alpha-D-manno-Heptose 1,7-bisphosphate + H2O <=> D-glycero-alpha-D-manno-Heptose 1-phosphate + Orthophosphate (R09771, EC 3.1.3.83). Catalysed by D-glycero-D-manno-heptose 1,7-bisphosphate phosphatase: gmhB.
4) D-glycero-alpha-D-manno-Heptose 1-phosphate => GDP-D-glycero-alpha-D-manno-heptose. Reaction R09772. No gene is listed for this step.

Further reactions:
- 1,6-Anhydro-N-acetyl-beta-muramate => N-Acetylmuramic acid 6-phosphate. ATP + 1,6-Anhydro-N-acetyl-beta-muramate + H2O <=> ADP + N-Acetylmuramic acid 6-phosphate (R12755, EC 2.7.1.170). Catalysed by anhydro-N-acetylmuramic acid kinase: anmK (FEM41_16515).
- UDP-glucose => UDP-glucuronate. UDP-glucose + H2O + 2 NAD+ <=> UDP-glucuronate + 2 NADH + 2 H+ (R00286, EC 1.1.1.22). Catalysed by UDPglucose 6-dehydrogenase: FEM41_19140.
- GDP-4-dehydro-6-deoxy-D-mannose => GDP-L-fucose. GDP-L-fucose + NADP+ <=> GDP-4-dehydro-6-deoxy-D-mannose + NADPH + H+ (R05692, EC 1.1.1.271). Catalysed by GDP-L-fucose synthase: FEM41_21560.
- UDP-glucose <=> UDP-alpha-D-galactose (R00291, EC 5.1.3.2). Catalysed by UDP-glucose 4-epimerase: FEM41_01115, galE (FEM41_13655).
- alpha-D-Glucose 6-phosphate <=> D-Fructose 6-phosphate (R13199, EC 5.3.1.9). Catalysed by glucose-6-phosphate isomerase: FEM41_07175.
- D-Fructose => D-Fructose 6-phosphate. ATP + D-Fructose <=> ADP + D-Fructose 6-phosphate (R00760, EC 2.7.1.4). Catalysed by fructokinase: FEM41_06850, FEM41_10775.

Modules complete in this genome:
- CMP-KDO biosynthesis, ribulose-5P => CMP-KDO (M00063)
- ADP-LDmanHep biosynthesis, sedoheptulose-7P => ADP-LDmanHep (M00064)
- UDP-Glc biosynthesis, Glc => UDP-Glc (M00549)
- UDP-Gal biosynthesis, Gal => UDP-Gal (M00554)
- dTDP-L-Rha biosynthesis, Glc-1P => dTDP-L-Rha (M00793)
- UDP-GlcNAc biosynthesis, prokaryotes, Fru-6P => UDP-GlcNAc (M00909)
- UDP-MurNAc biosynthesis, Fru-6P => UDP-MurNAc (M00995)
- GDP-L-Fuc biosynthesis, GDP-Man => GDP-L-Fuc (M01016)
- GDP-D-Rha4N biosynthesis, Fru-6P => GDP-D-Rha4N (M01006)
- UDP-ManNAcA biosynthesis, UDP-GlcNAc => UDP-ManNAcA (M01014)
- dTDP-D-Fuc4NAc biosynthesis, Glc-1P => dTDP-D-Fuc4NAc (M01025)
- GDP-Man biosynthesis, Fru-6P => GDP-Man (M01000)
